Generated by homology with MetaCyc database (JunGeng/Microbiota-D3): superpathway of glucose and xylose degradation
Organism: an organism or community that the file does not name
7 reactions and 9 genes.

- (S)-lactate + NAD+ <-> NADH + H+ + pyruvate in the system. L-lactate dehydrogenase (EC 1.1.1.27), encoded by WP_012743159.1.
- 2-phospho-D-glycerate <-> 3-phospho-D-glycerate in the system. 2,3-bisphosphoglycerate-independent phosphoglycerate mutase;2,3-bisphosphoglycerate-dependent phosphoglycerate mutase;cofactor-independent phosphoglycerate mutase (EC 5.4.2.12), encoded by WP_012742378.1 or WP_012743926.1.
- ATP + 3-phospho-D-glycerate <-> ADP + 3-phospho-D-glyceroyl-phosphate in the system. phosphoglycerate kinase;3-phosphoglycerate kinase (EC 2.7.2.3), encoded by WP_012742376.1.
- D-glyceraldehyde 3-phosphate + NAD+ + phosphate <-> 3-phospho-D-glyceroyl-phosphate + NADH + H+ in the system. glyceraldehyde-3-phosphate dehydrogenase;NAD-dependent glyceraldehyde-3-phosphate dehydrogenase;NAD+-dependent glyceraldehyde-3-phosphate dehydrogenase;glyceraldehyde 3-phosphate dehydrogenase (EC 1.2.1.12), encoded by WP_015516118.1.
- D-erythrose 4-phosphate + D-xylulose 5-phosphate <-> beta-D-fructofuranose 6-phosphate + D-glyceraldehyde 3-phosphate in the system. transketolase;D-fructose 6-phosphate:D-glyceraldehyde-3-phosphate glycolaldehydetransferase (EC 2.2.1.1), encoded by WP_012743284.1 or WP_022292474.1.
- 2-phospho-D-glycerate <-> phosphoenolpyruvate + H2O in the system. enolase;phosphoglycerate enolase;phosphopyruvate hydratase (EC 4.2.1.11), encoded by WP_015568345.1.
- ADP + phosphoenolpyruvate + H+ -> ATP + pyruvate in the system. pyruvate kinase (EC 2.7.1.40), encoded by WP_012743930.1.

Genes: WP_012743159.1, WP_015516118.1, WP_012742378.1, WP_012743926.1, WP_012743284.1, WP_022292474.1, WP_015568345.1, WP_012742376.1, WP_012743930.1